C4 photosynthetic carbon assimilation cycle, NADP-ME type in an organism or community that the file does not name
Subsystem of AOryzifermentans (Anna-cell/mimeco), a genome-scale metabolic model of an organism or community that the file does not name. It holds 4 reactions and 5 genes.

- H+ + H2CO3 ⇌ H2O + CO2 in the cytosol. carbonate hydro-lyase (carbon-dioxide-forming) (EC 4.2.1.1), encoded by WP_006116565.1 and WP_050793140.1 and WP_089178736.1 and WP_089179226.1.
- Phosphate + Pyruvate + ATP → PPi + 2 H+ + AMP + Phosphoenolpyruvate in the cytosol. ATP:pyruvate,phosphate phosphotransferase (EC 2.7.9.1), encoded by WP_089179344.1.
- H2O + CO2 + Phosphoenolpyruvate → Phosphate + H+ + Oxaloacetate in the cytosol. phosphate:oxaloacetate carboxy-lyase (adding phosphate;phosphoenolpyruvate-forming) (EC 4.1.1.31), no gene assigned.
- H+ + Oxaloacetate → CO2 + Pyruvate in the cytosol. oxaloacetate carboxy-lyase (pyruvate-forming) (EC 1.1.1.38), no gene assigned.

Genes: WP_006116565.1, WP_050793140.1, WP_089178736.1, WP_089179226.1, WP_089179344.1